One subsystem of BA (cumbof/muODE), a genome-scale metabolic model of an organism or community that the file does not name: 27 reactions and 4 genes.

1. (S)-Malate:oxygen oxidoreductase, EC 1.1.5.4
   O2 + L-Malate -> H2O2 + Oxaloacetate  (cytosol)
   KEGG R00360; MetaNetX MNXR101715

2. acetyl-CoA:oxaloacetate C-acetyltransferase (thioester-hydrolysing), EC 2.3.3.3, 2.3.3.16, 2.3.3.1
   H2O + Acetyl-CoA + Oxaloacetate -> H+ + CoA + Citrate  (cytosol)
   Genes: AP009256_1_474
   KEGG R00351; MetaNetX MNXR96920

3. citrate hydroxymutase, EC 4.2.1.3
   Citrate <-> Isocitrate  (cytosol)
   Genes: AP009256_1_1093
   KEGG R01324; MetaNetX MNXR95384

4. Isocitrate:NADP+ oxidoreductase (decarboxylating), EC 1.1.1.42
   NADP + Isocitrate -> CO2 + NADPH + 2-Oxoglutarate  (cytosol)
   Genes: AP009256_1_803
   KEGG R00267; MetaNetX MNXR100781

5. Isocitrate:NADP+ oxidoreductase (decarboxylating), EC 1.1.1.42
   NADP + Isocitrate <-> H+ + NADPH + Oxalosuccinate  (cytosol)
   Genes: AP009256_1_803
   KEGG R01899; MetaNetX MNXR105340

6. oxalosuccinate carboxy-lyase (2-oxoglutarate-forming), EC 1.1.1.42
   H+ + Oxalosuccinate -> CO2 + 2-Oxoglutarate  (cytosol)
   Genes: AP009256_1_803
   KEGG R00268; MetaNetX MNXR105305

7. Isocitrate:NADP+ oxidoreductase, EC 1.1.1.42
   NADP + D-threo-Isocitric acid <-> H+ + NADPH + Oxalosuccinate  (cytosol)
   Genes: AP009256_1_803

8. Isocitrate:NADP+ oxidoreductase, EC 1.1.1.42
   NADP + D-erythro-Isocitric acid <-> H+ + NADPH + Oxalosuccinate  (cytosol)
   Genes: AP009256_1_803

9. isocitrate hydro-lyase (cis-aconitate-forming), EC 4.2.1.3
   Isocitrate <-> H2O + cis-Aconitate  (cytosol)
   Genes: AP009256_1_1093
   KEGG R01900; MetaNetX MNXR95387

10. citrate hydro-lyase (cis-aconitate-forming), EC 4.2.1.3
   Citrate <-> H2O + cis-Aconitate  (cytosol)
   Genes: AP009256_1_1093
   KEGG R01325; MetaNetX MNXR95386

11. isocitrate hydro-lyase (cis-aconitate-forming), EC 4.2.1.3
   D-threo-Isocitric acid <-> H2O + cis-Aconitate  (cytosol)
   Genes: AP009256_1_1093

12. isocitrate hydro-lyase (cis-aconitate-forming), EC 4.2.1.3
   D-erythro-Isocitric acid <-> H2O + cis-Aconitate  (cytosol)
   Genes: AP009256_1_1093

13. citrate hydroxymutase, EC 4.2.1.3
   Citrate <-> D-threo-Isocitric acid  (cytosol)
   Genes: AP009256_1_1093

14. Isocitrate:NADP+ oxidoreductase (decarboxylating), EC 1.1.1.42
   NADP + D-threo-Isocitric acid -> CO2 + NADPH + 2-Oxoglutarate  (cytosol)
   Genes: AP009256_1_803

15. citrate hydroxymutase, EC 4.2.1.3
   Citrate <-> D-erythro-Isocitric acid  (cytosol)
   Genes: AP009256_1_1093

16. Isocitrate:NADP+ oxidoreductase (decarboxylating), EC 1.1.1.42
   NADP + D-erythro-Isocitric acid -> CO2 + NADPH + 2-Oxoglutarate  (cytosol)
   Genes: AP009256_1_803

17. (S)-malate hydro-lyase (fumarate-forming), EC 4.2.1.2
   L-Malate <-> H2O + Fumarate  (cytosol)
   KEGG R01082; MetaNetX MNXR99705

18. fumarate reductase, EC 1.3.5.1
   Fumarate + Menaquinol 8 -> Succinate + Menaquinone 8  (cytosol)
   Genes: AP009256_1_613

19. fumarate reductase complex (i.e. FRD, involved in anaerobic respiration, repressed in aerobic respiration), EC 1.3.5.1
   Succinate + Ubiquinone-8 -> Fumarate + Ubiquinol-8  (cytosol)
   Genes: AP009256_1_613

20. fumarate reductase, EC 1.3.5.1
   Fumarate + 2-Demethylmenaquinol 8 -> Succinate + 2-Demethylmenaquinone 8  (cytosol)
   Genes: AP009256_1_613

21. Succinic dehydrogenase, EC 1.3.5.1
   Succinate + Ubiquinone-6 -> Fumarate + Ubiquinol-6  (cytosol)
   Genes: AP009256_1_613

22. fumarate reductase, EC 1.3.5.1
   Fumarate + Menaquinol6 -> Succinate + Menaquinone6  (cytosol)
   Genes: AP009256_1_613

23. succinate dehydrogenase (menaquinol 7:0 proton), EC 1.3.5.1
   Fumarate [cytosol] + mql7 [extracellular space] <-> Succinate [cytosol] + Menaquinone 7 [extracellular space]
   Genes: AP009256_1_613

24. MDH4, EC 1.1.5.4
   L-Malate + Menaquinone6 -> Oxaloacetate + Menaquinol6  (cytosol)

25. succinate dehydrogenase (methylmenaquinol 7: 0proton), EC 1.3.5.1
   Fumarate [cytosol] + methymenaquinol 7 [extracellular space] -> Succinate [cytosol] + methylmenaquinone 7 [extracellular space]
   Genes: AP009256_1_613

26. Malate dehydrogenase (menaquinone 8 as acceptor), EC 1.1.5.4
   L-Malate + Menaquinone 8 -> Oxaloacetate + Menaquinol 8  (cytosol)

27. FAD-dependent malate dehydrogenase, EC 1.1.5.4
   L-Malate + Ubiquinone-8 -> Oxaloacetate + Ubiquinol-8  (cytosol)

Genes: AP009256_1_803, AP009256_1_474, AP009256_1_1093, AP009256_1_613

Subsystem: TCA cycle VI (Helicobacter)